A KEGG organism pathway
Organism: Pseudoalteromonas sp. Xi13 (Prokaryotes > Bacteria > other Gammaproteobacteria > Pseudoalteromonas)
Derived from the reference map by orthology, which does not show that the pathway is active here.
Only part of this genome's gene assignments is listed here.

## Reaction sequence 1 (genes listed for only part of it)
Step 1: Glycerone phosphate <=> D-Glyceraldehyde 3-phosphate. Reaction R01015.
Step 2: D-Glyceraldehyde 3-phosphate <=> 3-Phospho-D-glyceroyl phosphate. D-Glyceraldehyde 3-phosphate + Orthophosphate + NAD+ <=> 3-Phospho-D-glyceroyl phosphate + NADH + H+ (R01061, EC 1.2.1.12). Catalysed by glyceraldehyde 3-phosphate dehydrogenase (phosphorylating): gap (EJ103_07250).
Step 3: 3-Phospho-D-glyceroyl phosphate <=> 3-Phospho-D-glycerate. ATP + 3-Phospho-D-glycerate <=> ADP + 3-Phospho-D-glyceroyl phosphate (R01512, EC 2.7.2.3). Catalysed by phosphoglycerate kinase: pgk (EJ103_13135).
Step 4: 3-Phospho-D-glycerate <=> 2-Phospho-D-glycerate. 2-Phospho-D-glycerate <=> 3-Phospho-D-glycerate (R01518, EC 5.4.2.12). Catalysed by 2,3-bisphosphoglycerate-independent phosphoglycerate mutase: EJ103_14420.
Step 5: 2-Phospho-D-glycerate <=> Phosphoenolpyruvate. Reaction R00658.
Step 6: Phosphoenolpyruvate => Pyruvate. ATP + Pyruvate <=> ADP + Phosphoenolpyruvate (R00200, EC 2.7.1.40). Catalysed by pyruvate kinase: pyk (EJ103_07730).

## Reaction sequence 2 (genes listed for only part of it)
Step 1: D-Fructose 6-phosphate + D-Glyceraldehyde 3-phosphate <=> D-Erythrose 4-phosphate + D-Xylulose 5-phosphate (R01067, EC 2.2.1.1). Catalysed by transketolase: tkt (EJ103_12750).
Step 2: D-Erythrose 4-phosphate + D-Fructose 6-phosphate <=> Sedoheptulose 7-phosphate + D-Glyceraldehyde 3-phosphate. Sedoheptulose 7-phosphate + D-Glyceraldehyde 3-phosphate <=> D-Erythrose 4-phosphate + D-Fructose 6-phosphate (R08575, EC 2.2.1.2). Catalysed by transaldolase: tal (EJ103_02910).
Step 3: Sedoheptulose 7-phosphate + D-Glyceraldehyde 3-phosphate <=> D-Ribose 5-phosphate + D-Xylulose 5-phosphate (R01641, EC 2.2.1.1). Catalysed by transketolase: tkt.
Step 4: D-Xylulose 5-phosphate <=> D-Ribulose 5-phosphate. Reaction R01529.
Step 5: D-Ribulose 5-phosphate <=> D-Ribose 5-phosphate. D-Ribose 5-phosphate <=> D-Ribulose 5-phosphate (R01056, EC 5.3.1.6). Catalysed by ribose 5-phosphate isomerase A: rpiA (EJ103_12770).

## Reaction sequence 3
Step 1: 3-Phospho-D-glycerate <=> 3-Phosphonooxypyruvate. 3-Phospho-D-glycerate + NAD+ <=> 3-Phosphonooxypyruvate + NADH + H+ (R01513, EC 1.1.1.95). Catalysed by D-3-phosphoglycerate dehydrogenase / 2-oxoglutarate reductase: EJ103_12775.
Step 2: 3-Phosphonooxypyruvate <=> O-Phospho-L-serine. O-Phospho-L-serine + 2-Oxoglutarate <=> 3-Phosphonooxypyruvate + L-Glutamate (R04173, EC 2.6.1.52). Catalysed by phosphoserine aminotransferase: serC (EJ103_07840).
Step 3: O-Phospho-L-serine => L-Serine. O-Phospho-L-serine + H2O <=> L-Serine + Orthophosphate (R00582, EC 3.1.3.3). Catalysed by phosphoserine phosphatase: serB (EJ103_12800).

## Reaction sequence 4
Step 1: L-Serine => O-Acetyl-L-serine. L-Serine + Acetyl-CoA <=> O-Acetyl-L-serine + CoA (R00586, EC 2.3.1.30). Catalysed by serine O-acetyltransferase: cysE (EJ103_12895).
Step 2: O-Acetyl-L-serine + Hydrogen sulfide => L-Cysteine. O-Acetyl-L-serine + Hydrogen sulfide <=> L-Cysteine + Acetate (R00897, EC 2.5.1.47). Catalysed by cysteine synthase: cysK (EJ103_06070).

## Reaction sequence 5 (genes listed for only part of it)
Step 1: Pyruvate => (R)-2-Methylmalate. Reaction R07399.
Step 2: (R)-2-Methylmalate => 2-Methylmaleate. (R)-2-Methylmalate <=> 2-Methylmaleate + H2O (R03896, EC 4.2.1.35). Catalysed by 3-isopropylmalate/(R)-2-methylmalate dehydratase large subunit: leuC (EJ103_15820); 3-isopropylmalate/(R)-2-methylmalate dehydratase small subunit: leuD (EJ103_15815).
Step 3: 2-Methylmaleate => D-erythro-3-Methylmalate. 2-Methylmaleate + H2O <=> D-erythro-3-Methylmalate (R03898, EC 4.2.1.35). Catalysed by 3-isopropylmalate/(R)-2-methylmalate dehydratase large subunit: leuC; 3-isopropylmalate/(R)-2-methylmalate dehydratase small subunit: leuD.
Step 4: D-erythro-3-Methylmalate => 2-Oxobutanoate. 2-Oxobutanoate + CO2 + NADH + H+ <=> D-erythro-3-Methylmalate + NAD+ (R00994, EC 1.1.1.85). Catalysed by 3-isopropylmalate dehydrogenase: leuB (EJ103_15825).

## Further reactions
- Pyruvate => (S)-2-Acetolactate. (S)-2-Acetolactate + CO2 <=> 2 Pyruvate (R00226, EC 2.2.1.6). Catalysed by acetolactate synthase I/III small subunit: ilvN (EJ103_16975).
- 2-Oxobutanoate => (S)-2-Aceto-2-hydroxybutanoate. Pyruvate + 2-Oxobutanoate <=> (S)-2-Aceto-2-hydroxybutanoate + CO2 (R08648, EC 2.2.1.6). Catalysed by acetolactate synthase I/III small subunit: ilvN.
- L-Aspartate 4-semialdehyde => (2S,4S)-4-Hydroxy-2,3,4,5-tetrahydrodipicolinate. L-Aspartate 4-semialdehyde + Pyruvate <=> (2S,4S)-4-Hydroxy-2,3,4,5-tetrahydrodipicolinate + H2O (R10147, EC 4.3.3.7). Catalysed by 4-hydroxy-tetrahydrodipicolinate synthase: dapA (EJ103_17265).
- L-Homoserine => O-Succinyl-L-homoserine. Succinyl-CoA + L-Homoserine <=> CoA + O-Succinyl-L-homoserine (R01777, EC 2.3.1.46). Catalysed by homoserine O-succinyltransferase/O-acetyltransferase: metA (EJ103_04430).
- O-Succinyl-L-homoserine => L-Cystathionine. O-Succinyl-L-homoserine + L-Cysteine <=> L-Cystathionine + Succinate (R03260, EC 2.5.1.48). Catalysed by cystathionine gamma-synthase: metB (EJ103_01610).
- L-Homoserine => O-Phospho-L-homoserine. ATP + L-Homoserine <=> ADP + O-Phospho-L-homoserine (R01771, EC 2.7.1.39). Catalysed by homoserine kinase: EJ103_03675.
- N-Acetyl-L-glutamate => N-Acetyl-L-glutamate 5-phosphate. ATP + N-Acetyl-L-glutamate <=> ADP + N-Acetyl-L-glutamate 5-phosphate (R02649, EC 2.7.2.8). Catalysed by acetylglutamate kinase: argB (EJ103_04025).
- N-Acetyl-L-citrulline => L-Citrulline. N-Acetyl-L-citrulline + H2O <=> Acetate + L-Citrulline (R09107, EC 3.5.1.16). Catalysed by acetylornithine deacetylase: EJ103_04015.
- 3-Dehydroquinate => 3-Dehydroshikimate. 3-Dehydroquinate <=> 3-Dehydroshikimate + H2O (R03084, EC 4.2.1.10). Catalysed by 3-dehydroquinate dehydratase II: aroQ (EJ103_14940).
- Shikimate => Shikimate 3-phosphate. ATP + Shikimate <=> ADP + Shikimate 3-phosphate (R02412, EC 2.7.1.71). Catalysed by shikimate kinase: EJ103_01650.
- Shikimate 3-phosphate => 5-O-(1-Carboxyvinyl)-3-phosphoshikimate. Phosphoenolpyruvate + Shikimate 3-phosphate <=> Orthophosphate + 5-O-(1-Carboxyvinyl)-3-phosphoshikimate (R03460, EC 2.5.1.19). Catalysed by 3-phosphoshikimate 1-carboxyvinyltransferase: aroA (EJ103_07845).
- L-Threonine => 2-Oxobutanoate. L-Threonine <=> 2-Oxobutanoate + Ammonia (R00996, EC 4.3.1.19). Catalysed by threonine dehydratase: ilvA (EJ103_01385).
- S-Adenosyl-L-homocysteine => S-Ribosyl-L-homocysteine. S-Adenosyl-L-homocysteine + H2O <=> S-Ribosyl-L-homocysteine + Adenine (R00194, EC 3.2.2.9). Catalysed by adenosylhomocysteine nucleosidase: mtnN (EJ103_03155).
- Chorismate => Anthranilate. Chorismate + Ammonia <=> Anthranilate + Pyruvate + H2O (R00985, EC 4.1.3.27). Catalysed by anthranilate synthase component II: EJ103_09505.
- Chorismate => Anthranilate. Chorismate + L-Glutamine <=> Anthranilate + Pyruvate + L-Glutamate (R00986, EC 4.1.3.27). Catalysed by anthranilate synthase component II: EJ103_09505.
- N-Acetylornithine => L-Ornithine. N-Acetylornithine + H2O <=> Acetate + L-Ornithine (R00669, EC 3.5.1.16). Catalysed by acetylornithine deacetylase: EJ103_04015.
- O-Phospho-L-homoserine => L-Threonine. O-Phospho-L-homoserine + H2O <=> L-Threonine + Orthophosphate (R01466, EC 4.2.3.1). Catalysed by threonine synthase: EJ103_03680.
- Phenylpyruvate => L-Phenylalanine. L-Phenylalanine + 2-Oxoglutarate <=> Phenylpyruvate + L-Glutamate (R00694, EC 2.6.1.1). Catalysed by aspartate aminotransferase: EJ103_05050.
- 3-(4-Hydroxyphenyl)pyruvate => L-Tyrosine. L-Tyrosine + 2-Oxoglutarate <=> 3-(4-Hydroxyphenyl)pyruvate + L-Glutamate (R00734, EC 2.6.1.1). Catalysed by aspartate aminotransferase: EJ103_05050.
- Citrate <=> Isocitrate (R01324, EC 4.2.1.3). Catalysed by aconitate hydratase 2 / 2-methylisocitrate dehydratase: acnB (EJ103_01060); aconitate hydratase A / 2-methylisocitrate dehydratase: acnA (EJ103_00930).
- 5-Phospho-alpha-D-ribose 1-diphosphate => 1-(5-Phospho-D-ribosyl)-ATP. 1-(5-Phospho-D-ribosyl)-ATP + Diphosphate <=> ATP + 5-Phospho-alpha-D-ribose 1-diphosphate (R01071, EC 2.4.2.17). Catalysed by ATP phosphoribosyltransferase: EJ103_16865.
- N-(5'-Phospho-D-1'-ribulosylformimino)-5-amino-1-(5''-phospho-D-ribosyl)-4-imidazolecarboxamide => D-erythro-1-(Imidazol-4-yl)glycerol 3-phosphate. N-(5'-Phospho-D-1'-ribulosylformimino)-5-amino-1-(5''-phospho-D-ribosyl)-4-imidazolecarboxamide + L-Glutamine <=> D-erythro-1-(Imidazol-4-yl)glycerol 3-phosphate + 1-(5'-Phosphoribosyl)-5-amino-4-imidazolecarboxamide + L-Glutamate (R04558, EC 4.3.2.10). Catalysed by imidazole glycerol-phosphate synthase subunit HisF: hisF (EJ103_16895); imidazole glycerol-phosphate synthase subunit HisH: hisH (EJ103_16885).
- D-erythro-1-(Imidazol-4-yl)glycerol 3-phosphate => 3-(Imidazol-4-yl)-2-oxopropyl phosphate. D-erythro-1-(Imidazol-4-yl)glycerol 3-phosphate <=> 3-(Imidazol-4-yl)-2-oxopropyl phosphate + H2O (R03457, EC 4.2.1.19). Catalysed by imidazoleglycerol-phosphate dehydratase / histidinol-phosphatase: hisB (EJ103_16880).
- L-Histidinol phosphate => L-Histidinol. L-Histidinol phosphate + H2O <=> L-Histidinol + Orthophosphate (R03013, EC 3.1.3.15). Catalysed by imidazoleglycerol-phosphate dehydratase / histidinol-phosphatase: hisB.
- alpha-Isopropylmalate => (2R,3S)-3-Isopropylmalate. (2R,3S)-3-Isopropylmalate <=> alpha-Isopropylmalate (R10170, EC 4.2.1.33). Catalysed by 3-isopropylmalate/(R)-2-methylmalate dehydratase large subunit: leuC; 3-isopropylmalate/(R)-2-methylmalate dehydratase small subunit: leuD.
- (2R,3S)-3-Isopropylmalate => 4-Methyl-2-oxopentanoate. (2R,3S)-3-Isopropylmalate + NAD+ <=> 4-Methyl-2-oxopentanoate + CO2 + NADH + H+ (R10052, EC 1.1.1.85). Catalysed by 3-isopropylmalate dehydrogenase: leuB.
- L-Aspartate <=> Oxaloacetate. L-Aspartate + 2-Oxoglutarate <=> Oxaloacetate + L-Glutamate (R00355, EC 2.6.1.1). Catalysed by aspartate aminotransferase: EJ103_05050.
- L-Aspartate => L-Asparagine. ATP + L-Aspartate + L-Glutamine + H2O <=> AMP + Diphosphate + L-Asparagine + L-Glutamate (R00578, EC 6.3.5.4). Catalysed by asparagine synthase (glutamine-hydrolysing): EJ103_07940.
- Glycine <=> L-Serine. 5,10-Methylenetetrahydrofolate + Glycine + H2O <=> Tetrahydrofolate + L-Serine (R00945, EC 2.1.2.1). Catalysed by glycine hydroxymethyltransferase: EJ103_03685.
- L-Serine => Pyruvate. L-Serine <=> Pyruvate + Ammonia (R00220, EC 4.3.1.19). Catalysed by threonine dehydratase: ilvA.
- O-Phospho-L-serine => L-Cysteine. O-Phospho-L-serine + Hydrogen sulfide <=> L-Cysteine + Orthophosphate (R07274, EC 2.5.1.47). Catalysed by cysteine synthase: cysK.
- L-Histidinol => L-Histidine. L-Histidinol + 2 NAD+ + H2O <=> L-Histidine + 2 NADH + 2 H+ (R01158, EC 1.1.1.23). Catalysed by histidinol dehydrogenase: hisD (EJ103_16870).

This pathway is Biosynthesis of amino acids - Pseudoalteromonas sp. Xi13.
KEGG pathway pxsi01230
Class: Pathway map

This map presents a modular architecture of the biosynthesis pathways of twenty amino acids, which may be viewed as consisting of the core part and its extensions. The core part is the KEGG module for conversion of three-carbon compounds from glyceraldehyde-3P to pyruvate, together with the pathways around serine and glycine. This KEGG module is the most conserved one in the KEGG MODULE database and is found in almost all the completely sequenced genomes. The extensions are the pathways containing the reaction modules RM001, RM033, RM032, and RM002 for biosynthesis of branched-chain amino acids (left) and basic amino acids (bottom), and the pathways for biosynthesis of histidine and aromatic amino acids (top right). It is interesting to note that the so-called essential amino acids that cannot be synthesized in human and other organisms generally appear in these extensions. Furthermore, the bottom extension of basic amino acids appears to be most divergent containing multiple pathways for lysine biosynthesis and multiple gene sets for arginine biosynthesis.

## Modules complete in this genome
- Valine/isoleucine biosynthesis, pyruvate => valine / 2-oxobutanoate => isoleucine (M00019)
- Serine biosynthesis, glycerate-3P => serine (M00020)
- Cysteine biosynthesis, serine => cysteine (M00021)
- Shikimate pathway, phosphoenolpyruvate + erythrose-4P => chorismate (M00022)
- Tryptophan biosynthesis, chorismate => tryptophan (M00023)
- Histidine biosynthesis, PRPP => histidine (M00026)
- Ornithine biosynthesis, glutamate => ornithine (M00028)
- Citrate cycle, first carbon oxidation, oxaloacetate => 2-oxoglutarate (M00010)
- Glycolysis, core module involving three-carbon compounds (M00002)
- Pentose phosphate pathway, non-oxidative phase, fructose-6P => ribose-5P (M00007)
- Lysine biosynthesis, succinyl-DAP pathway, aspartate => lysine (M00016)
- Isoleucine biosynthesis, threonine => 2-oxobutanoate => isoleucine (M00570)
- Leucine biosynthesis, 2-oxoisovalerate => 2-oxoisocaproate (M00432)
